Monoterpenoid biosynthesis in Streptomyces albus J1074
Subsystem of KEGG-1 (Salb-GEM), a genome-scale metabolic model of Streptomyces albus J1074. It holds 4 reactions and 1 gene.

1. (+)-linalool,[reduced NADPH---hemoprotein reductase]:oxygen oxidoreductase (8-hydroxylating), EC 1.14.14.84
   Oxygen + [Reduced NADPH---hemoprotein reductase] + (+)-Linalool ⇌ H2O + [Oxidized NADPH---hemoprotein reductase] + (E)-3,7-Dimethylocta-1,6-diene-3,8-diol  (system)
   Genes: WP_003951357.1
   Note: Included by getKEGGModelFromOrganism (using HMMs)

2. (-)-linalool,[reduced NADPH---hemoprotein reductase]:oxygen oxidoreductase (8-hydroxylating), EC 1.14.14.84
   Oxygen + [Reduced NADPH---hemoprotein reductase] + (-)-Linalool ⇌ H2O + [Oxidized NADPH---hemoprotein reductase] + (E)-3,7-Dimethylocta-1,6-diene-3,8-diol  (system)
   Genes: WP_003951357.1
   Note: Included by getKEGGModelFromOrganism (using HMMs)

3. 8-hydroxylinalool,[reduced NADPH---hemoprotein reductase]:oxygen 8-oxidoreductase, EC 1.14.14.84
   Oxygen + [Reduced NADPH---hemoprotein reductase] + (E)-3,7-Dimethylocta-1,6-diene-3,8-diol ⇌ 2 H2O + [Oxidized NADPH---hemoprotein reductase] + (6E)-8-Oxolinalool  (system)
   Genes: WP_003951357.1
   Note: Included by getKEGGModelFromOrganism (using HMMs)

4. rxn11611
   1,6,6-Trimethyl-2,7-dioxabicyclo[3.2.2]nonan-3-one ⇌ 4,5-Dihydro-5,5-dimethyl-4-(3-oxobutyl)furan-2(3H)-one  (system)
   Note: Included by getKEGGModelFromOrganism (using HMMs). Spontaneous reaction